# Lysine degradation - Shigella sp. PIB
KEGG pathway shig00310
Organism: Shigella sp. PIB (Prokaryotes > Bacteria > Enterobacteria > Shigella)
Projected from a reference pathway through KEGG orthologs, so not all of it need apply to this organism.
Only part of this genome's gene assignments is listed here.
Class: Metabolism > Amino acid metabolism

[Lysine degradation, bacteria, L-lysine => succinate (module M00956, complete in this genome)]
1. L-Lysine => Cadaverine. L-Lysine <=> Cadaverine + CO2 (R00462, EC 4.1.1.18). Catalysed by lysine decarboxylase: ldcC (LXH19_17845), cadA (LXH19_20150).
2. Cadaverine => 5-Aminopentanal. Cadaverine + 2-Oxoglutarate <=> 5-Aminopentanal + L-Glutamate (R12214, EC 2.6.1.82). Catalysed by putrescine aminotransferase: ygjG (LXH19_03325).
3. 5-Aminopentanal => 5-Aminopentanoate. 5-Aminopentanal + NAD+ + H2O <=> 5-Aminopentanoate + NADH + H+ (R12215, EC 1.2.1.19). Catalysed by aminobutyraldehyde dehydrogenase: patD (LXH19_11660).
4. 5-Aminopentanoate <=> 5-Oxopentanoate. 5-Aminopentanoate + 2-Oxoglutarate <=> 5-Oxopentanoate + L-Glutamate (R02274, EC 2.6.1.48). Catalysed by 4-aminobutyrate aminotransferase / (S)-3-amino-2-methylpropionate transaminase / 5-aminovalerate transaminase: gabT (LXH19_05650).
5. 5-Oxopentanoate <=> Glutarate. 5-Oxopentanoate + NAD+ + H2O <=> Glutarate + NADH + H+ (R02401, EC 1.2.1.20). Catalysed by succinate-semialdehyde dehydrogenase / glutarate-semialdehyde dehydrogenase: gabD (LXH19_05655).
6. Glutarate + 2-Oxoglutarate => (S)-2-Hydroxyglutarate + Succinate. Glutarate + 2-Oxoglutarate + Oxygen <=> (S)-2-Hydroxyglutarate + Succinate + CO2 (R12216, EC 1.14.11.64). Catalysed by glutarate dioxygenase: csiD (LXH19_05665).
7. (S)-2-Hydroxyglutarate => 2-Oxoglutarate. (S)-2-Hydroxyglutarate + Quinone <=> 2-Oxoglutarate + Hydroquinone (R12217, EC 1.1.5.13). Catalysed by (S)-2-hydroxyglutarate dehydrogenase: lhgO (LXH19_05660).

[Lysine degradation, bacteria, L-lysine => glutarate => succinate/acetyl-CoA (module M00957, partly present)]
1. L-Lysine => 5-Aminopentanamide. Reaction R00449.
2. 5-Aminopentanamide => 5-Aminopentanoate. Reaction R02273.
3. 5-Aminopentanoate <=> 5-Oxopentanoate. Reaction R02274 (gabT), as in step 4 of module M00956.
4. 5-Oxopentanoate <=> Glutarate. Reaction R02401 (gabD), as in step 5 of module M00956.
5. Glutarate + 2-Oxoglutarate => (S)-2-Hydroxyglutarate + Succinate. Reaction R12216 (csiD), as in step 6 of module M00956.
6. (S)-2-Hydroxyglutarate => 2-Oxoglutarate. Reaction R12217 (lhgO), as in step 7 of module M00956.
7. From the product of step 4: Glutarate => Glutaryl-CoA. Reaction R13035.
8. Glutaryl-CoA => Crotonoyl-CoA. Reaction R02488.
9. Crotonoyl-CoA => (S)-3-Hydroxybutanoyl-CoA. (S)-3-Hydroxybutanoyl-CoA <=> Crotonoyl-CoA + H2O (R03026, EC 4.2.1.17). Catalysed by 3-hydroxyacyl-CoA dehydrogenase / enoyl-CoA hydratase / 3-hydroxybutyryl-CoA epimerase: fadJ (LXH19_07375); 3-hydroxyacyl-CoA dehydrogenase / enoyl-CoA hydratase / 3-hydroxybutyryl-CoA epimerase / enoyl-CoA isomerase: fadB (LXH19_21645).
10. (S)-3-Hydroxybutanoyl-CoA <=> Acetoacetyl-CoA. (S)-3-Hydroxybutanoyl-CoA + NAD+ <=> Acetoacetyl-CoA + NADH + H+ (R01975, EC 1.1.1.35). Catalysed by 3-hydroxyacyl-CoA dehydrogenase / enoyl-CoA hydratase / 3-hydroxybutyryl-CoA epimerase: fadJ; 3-hydroxyacyl-CoA dehydrogenase / enoyl-CoA hydratase / 3-hydroxybutyryl-CoA epimerase / enoyl-CoA isomerase: fadB.
11. Acetoacetyl-CoA => Acetyl-CoA. Reaction R00238.

[Further reactions]
  L-Lysine <=> D-Lysine (R00460, EC 5.1.1.10). Catalysed by amino-acid racemase: ygeA (LXH19_04725).
  [Dihydrolipoyllysine-residue succinyltransferase] S-glutaryldihydrolipoyllysine => Glutaryl-CoA. Glutaryl-CoA + Enzyme N6-(dihydrolipoyl)lysine <=> CoA + [Dihydrolipoyllysine-residue succinyltransferase] S-glutaryldihydrolipoyllysine (R02571, EC 2.3.1.61). Catalysed by 2-oxoglutarate dehydrogenase E2 component (dihydrolipoamide succinyltransferase): odhB (LXH19_15310).
  Enzyme N6-(dihydrolipoyl)lysine => Enzyme N6-(lipoyl)lysine. Enzyme N6-(dihydrolipoyl)lysine + NAD+ <=> Enzyme N6-(lipoyl)lysine + NADH + H+ (R07618, EC 1.8.1.4). Catalysed by dihydrolipoyl dehydrogenase: lpdA (LXH19_18200).
  Acetoacetate + Butanoyl-CoA => Acetoacetyl-CoA. Butanoyl-CoA + Acetoacetate <=> Butanoic acid + Acetoacetyl-CoA (R01365, EC 2.8.3.9). Catalysed by acetate CoA/acetoacetate CoA-transferase alpha subunit: atoD (LXH19_07970); acetate CoA/acetoacetate CoA-transferase beta subunit: atoA (LXH19_07965).

[Modules complete in this genome]
  Lysine degradation, bacteria, L-lysine => succinate (M00956)
